One subsystem of EMBL GEMs Terriglobus roseus DSM 18391, a genome-scale metabolic model of Terriglobus roseus DSM 18391: 60 reactions and 30 genes.
The model file names no subsystems; reactions are grouped by the subsystem or pathway that their identifiers have in BiGG, VMH, KEGG or MetaCyc, so a group may be only a fragment of its pathway.

1. 4-hydroxy-L-threonine transport
   4-Hydroxy-L-threonine [extracellular space] ⇌ 4-Hydroxy-L-threonine [periplasm]
   Genes: WP_041593090.1

2. L-arabinose transport via proton symport
   L-Arabinose [extracellular space] + H+ [extracellular space] ⇌ L-Arabinose [cytosol] + H+ [cytosol]
   Genes: WP_014786911.1

3. L aspartate reversible transport via proton symport
   L-Aspartate [extracellular space] + H+ [extracellular space] ⇌ L-Aspartate [cytosol] + H+ [cytosol]
   Genes: WP_014786937.1

4. Calcium efflux  via ABC system, EC 3.6.3, 3.6.3.8
   ATP [cytosol] + Calcium [cytosol] + H2O [cytosol] → ADP [cytosol] + H+ [cytosol] + Phosphate [cytosol] + Calcium [extracellular space]
   Genes: WP_014784996.1

5. Cadmium transport out via ABC system, EC 3.6.3.46
   ATP [cytosol] + Cadmium [cytosol] + H2O [cytosol] → ADP [cytosol] + H+ [cytosol] + Phosphate [cytosol] + Cadmium [extracellular space]
   Genes: WP_014784993.1

6. Cadminum transport out via antiport
   Cadmium [cytosol] + H+ [extracellular space] + Potassium [extracellular space] → H+ [cytosol] + Potassium [cytosol] + Cadmium [extracellular space]
   Genes: WP_014787758.1

7. Choline transport via ABC system
   ATP [cytosol] + H2O [cytosol] + Choline [extracellular space] → ADP [cytosol] + Choline [cytosol] + H+ [cytosol] + Phosphate [cytosol]
   Genes: WP_014785289.1 and WP_014787146.1

8. Choline sulfate transport in via ABC system
   ATP [cytosol] + H2O [cytosol] + Choline sulfate [extracellular space] → ADP [cytosol] + H+ [cytosol] + Phosphate [cytosol] + Choline sulfate [cytosol]

9. Cytosine transport in via proton symport
   Cytosine [extracellular space] + H+ [extracellular space] → Cytosine [cytosol] + H+ [cytosol]

10. Copper export via ATPase, EC 3.6.3.4
   ATP [cytosol] + Cu2+ [cytosol] + H2O [cytosol] → ADP [cytosol] + H+ [cytosol] + Phosphate [cytosol] + Cu2+ [extracellular space]
   Genes: WP_014785012.1

11. Cytidine transport in via proton symport
   Cytidine [extracellular space] + H+ [extracellular space] → Cytidine [cytosol] + H+ [cytosol]
   Genes: WP_014784619.1

12. D-alanine transport via proton symport
   D-Alanine [extracellular space] + H+ [extracellular space] ⇌ D-Alanine [cytosol] + H+ [cytosol]

13. Dodecanoate transport via proton symport
   Dodecanoate (n-C12:0) [periplasm] + H+ [periplasm] → Dodecanoate (n-C12:0) [cytosol] + H+ [cytosol]
   Genes: WP_014786995.1

14. Dextrin transport in via proton symport
   H+ [extracellular space] + Dextrin [extracellular space] → H+ [cytosol] + Dextrin [cytosol]

15. 1-deoxy-d-xyluose transport
   1-deoxy-D-xylulose [extracellular space] ⇌ 1-deoxy-D-xylulose [periplasm]
   Genes: WP_041593090.1

16. Iron (II) transport via ABC system
   ATP [cytosol] + H2O [cytosol] + Fe2+ [extracellular space] → ADP [cytosol] + Fe2+ [cytosol] + H+ [cytosol] + Phosphate [cytosol]
   Genes: WP_014784005.1

17. Ferric iron uptake, plasma membrane
   Fe3+ [extracellular space] → Fe3+ [cytosol]

18. D-galactonate transport via proton symport, reversible
   D-Galactonate [extracellular space] + H+ [extracellular space] ⇌ D-Galactonate [cytosol] + H+ [cytosol]
   Genes: WP_014783929.1

19. Galactarate transport in via proton symport
   H+ [extracellular space] + D Galactarate [extracellular space] → H+ [cytosol] + D Galactarate [cytosol]
   Genes: WP_014787674.1

20. D galactose transport in via proton symport
   D-Galactose [extracellular space] + H+ [extracellular space] → D-Galactose [cytosol] + H+ [cytosol]
   Genes: WP_014786355.1 or WP_014786911.1

21. D-galacturonate transport via proton symport, reversible
   D-Galacturonate [extracellular space] + H+ [extracellular space] ⇌ D-Galacturonate [cytosol] + H+ [cytosol]
   Genes: WP_014783929.1 or WP_014787774.1

22. D-glucuronate transport via proton symport, reversible
   D-Glucuronate [extracellular space] + H+ [extracellular space] ⇌ D-Glucuronate [cytosol] + H+ [cytosol]
   Genes: WP_014783929.1 or WP_014787774.1

23. Glucan transport via ATP transporter
   ATP [cytosol] + H2O [cytosol] + Beta-1,3/1,4-glucan (Barley, n=6, Glc beta1->3,4 Glc) [extracellular space] → ADP [cytosol] + H+ [cytosol] + Phosphate [cytosol] + Beta-1,3/1,4-glucan (Barley, n=6, Glc beta1->3,4 Glc) [cytosol]

24. Glucan transport via ATP transporter
   ATP [cytosol] + H2O [cytosol] + Beta-1,3/1,4-glucan (Barley, n=4, Glc beta1->3,4 Glc) [extracellular space] → ADP [cytosol] + H+ [cytosol] + Phosphate [cytosol] + Beta-1,3/1,4-glucan (Barley, n=4, Glc beta1->3,4 Glc) [cytosol]

25. L glutamate transport via proton symport  reversible
   L-Glutamate [extracellular space] + H+ [extracellular space] ⇌ L-Glutamate [cytosol] + H+ [cytosol]
   Genes: WP_014786937.1

26. Na+/glutamate symport
   L-Glutamate [extracellular space] + Sodium [extracellular space] → L-Glutamate [cytosol] + Sodium [cytosol]
   Genes: WP_014786937.1

27. Glycine betaine transport via ABC system
   ATP [cytosol] + H2O [cytosol] + Glycine betaine [extracellular space] → ADP [cytosol] + Glycine betaine [cytosol] + H+ [cytosol] + Phosphate [cytosol]
   Genes: WP_014785289.1 and WP_014787146.1

28. Glycine betaine transport via proton symport, reversible
   Glycine betaine [extracellular space] + H+ [extracellular space] ⇌ Glycine betaine [cytosol] + H+ [cytosol]

29. Glycerol transport via uniport (facilitated diffusion)
   Glycerol [extracellular space] → Glycerol [cytosol]
   Genes: WP_014783992.1

30. Hexadecanoate transport via proton symport
   H+ [periplasm] + Hexadecanoate (n-C16:0) [periplasm] → H+ [cytosol] + Hexadecanoate (n-C16:0) [cytosol]

31. L histidine reversible transport via proton symport
   H+ [extracellular space] + L-Histidine [extracellular space] ⇌ H+ [cytosol] + L-Histidine [cytosol]
   Genes: WP_014787263.1

32. Ydroxyphenylacetate transport in via proton symporter
   H+ [extracellular space] + 4-Hydroxyphenylacetate [extracellular space] ⇌ H+ [cytosol] + 4-Hydroxyphenylacetate [cytosol]
   Genes: WP_014784644.1

33. Inositol transport in via proton symport
   H+ [extracellular space] + Myo-Inositol [extracellular space] ⇌ H+ [cytosol] + Myo-Inositol [cytosol]

34. Potassium ABC transporter, EC 3.6.3.12
   ATP [cytosol] + H2O [cytosol] + Potassium [extracellular space] → ADP [cytosol] + H+ [cytosol] + Potassium [cytosol] + Phosphate [cytosol]
   Genes: WP_014786091.1 and WP_014786092.1 and WP_014786093.1

35. Laminoribiose transport via ABC-transporter
   ATP [cytosol] + H2O [cytosol] + Laminaribiose [extracellular space] → ADP [cytosol] + H+ [cytosol] + Phosphate [cytosol] + Laminaribiose [cytosol]

36. MALTHPabc
   ATP [cytosol] + H2O [cytosol] + Maltoheptaose [extracellular space] → ADP [cytosol] + H+ [cytosol] + Maltoheptaose [cytosol] + Phosphate [cytosol]

37. Magnesium transport via ABC system, EC 3.6.3.2
   ATP [cytosol] + H2O [cytosol] + Magnesium [extracellular space] → ADP [cytosol] + H+ [cytosol] + Magnesium [cytosol] + Phosphate [cytosol]
   Genes: WP_014786032.1

38. Magnesium transport in/out via permease (no H+)
   Magnesium [extracellular space] → Magnesium [cytosol]
   Genes: WP_014786282.1

39. Manganese transport in via proton symport
   H+ [extracellular space] + Mn2+ [extracellular space] → H+ [cytosol] + Mn2+ [cytosol]
   Genes: WP_014784258.1 or WP_014786280.1

40. Nickel transport via ABC system, EC 3.6.3.24
   ATP [cytosol] + H2O [cytosol] + Nickel [extracellular space] → ADP [cytosol] + H+ [cytosol] + Nickel [cytosol] + Phosphate [cytosol]

41. Nitrate transport in via proton symport
   H+ [extracellular space] + Nitrate [extracellular space] → H+ [cytosol] + Nitrate [cytosol]
   Genes: WP_014785089.1

42. O-antigen unit (O5) translocase
   H+ [periplasm] + Undecaprenyl diphosphate galactose-rhamnose-mannose-abequose-acetyl [cytosol] → H+ [cytosol] + Undecaprenyl diphosphate galactose-rhamnose-mannose-abequose-acetyl [periplasm]

43. O-antigen unit (O5) translocase
   Undecaprenyl diphosphate galactose-rhamnose-mannose-abequose-acetyl [periplasm] → Undecaprenyl diphosphate galactose-rhamnose-mannose-abequose-acetyl [extracellular space]

44. Octadecanoate transport via proton symport
   H+ [periplasm] + Octadecanoate (n-C18:0) [periplasm] → H+ [cytosol] + Octadecanoate (n-C18:0) [cytosol]

45. Octadecenoate transport via proton symport
   H+ [periplasm] + Octadecenoate (n-C18:1) [periplasm] → H+ [cytosol] + Octadecenoate (n-C18:1) [cytosol]

46. Phosphate transport via ABC system, EC 3.6.3.27
   ATP [cytosol] + H2O [cytosol] + Phosphate [extracellular space] → ADP [cytosol] + H+ [cytosol] + 2 Phosphate [cytosol]
   Genes: WP_014784924.1

47. L-proline transport via ABC system
   ATP [cytosol] + H2O [cytosol] + L-Proline [extracellular space] → ADP [cytosol] + H+ [cytosol] + Phosphate [cytosol] + L-Proline [cytosol]
   Genes: WP_014785289.1 and WP_014787146.1

48. O Phospho L serine transport in via proton symport
   H+ [extracellular space] + O-Phospho-L-serine [extracellular space] ⇌ H+ [cytosol] + O-Phospho-L-serine [cytosol]

49. Raffinose transport in via proton symport
   H+ [extracellular space] + Raffinose [extracellular space] → H+ [cytosol] + Raffinose [cytosol]

50. SKMt2
   H+ [extracellular space] + Shikimate [extracellular space] ⇌ H+ [cytosol] + Shikimate [cytosol]
   Genes: WP_014784402.1

51. Sulfate transport in via proton symport
   H+ [extracellular space] + Sulfate [extracellular space] → H+ [cytosol] + Sulfate [cytosol]
   Genes: WP_014784030.1

52. Sulfur diffusion
   Sulfur [extracellular space] ⇌ Sulfur [cytosol]
   Genes: none (spontaneous)

53. Thymidine transport in via proton symport
   H+ [extracellular space] + Thymidine [extracellular space] → H+ [cytosol] + Thymidine [cytosol]
   Genes: WP_014784619.1

54. Tetradecanoate transport via proton symport
   H+ [periplasm] + Tetradecanoate (n-C14:0) [periplasm] → H+ [cytosol] + Tetradecanoate (n-C14:0) [cytosol]
   Genes: WP_014786995.1

55. Xylotriose ABC transport
   ATP [cytosol] + H2O [cytosol] + Xylotriose [extracellular space] → ADP [cytosol] + H+ [cytosol] + Phosphate [cytosol] + Xylotriose [cytosol]

56. Oligo-xylan ABC transport
   ATP [cytosol] + H2O [cytosol] + Xylan (4 backbone units, 1 glcur side chain) [extracellular space] → ADP [cytosol] + H+ [cytosol] + Phosphate [cytosol] + Xylan (4 backbone units, 1 glcur side chain) [cytosol]

57. Xylobiose ABC transport
   ATP [cytosol] + H2O [cytosol] + Xylobiose [extracellular space] → ADP [cytosol] + H+ [cytosol] + Phosphate [cytosol] + Xylobiose [cytosol]

58. D-xylose transport in via proton symport
   H+ [extracellular space] + D-Xylose [extracellular space] → H+ [cytosol] + D-Xylose [cytosol]
   Genes: WP_014786911.1

59. Citrate transport in via Zn complex
   Citrate [extracellular space] + H+ [extracellular space] + Zinc [extracellular space] → Citrate [cytosol] + H+ [cytosol] + Zinc [cytosol]

60. Zinc transport out via antiport
   Zinc [cytosol] + H+ [extracellular space] + Potassium [extracellular space] → H+ [cytosol] + Potassium [cytosol] + Zinc [extracellular space]
   Genes: WP_014787758.1

Subsystem: Transport